Ascorbate and aldarate metabolism in Escherichia coli 83972
Subsystem of AGORA2 Escherichia coli 83972, a genome-scale metabolic model of Escherichia coli 83972, version 2.01. It holds 8 reactions and 13 genes.

reaction | equation | compartment | EC | gene rule | PMID
2DDPENTHL: 2-Dehydro-3-deoxy-L-arabinonate hydro-lyase | 2-Dehydro-3-deoxy-L-pentonate -> 2,5-Dioxopentanoate + H2O | cytosol | 4.2.1.43 | WP_000048197.1 or HMPREF0358_RS05395 | -
ASCBPL: L-ascorbate 6-phosphate lactonase | L-ascorbate-6-phosphate + H2O -> 3-keto-L-gulonate-6-phosphate + H+ | cytosol | 3.1.1.- | HMPREF0358_RS15665 | -
GALCTD: galactarate dehydratase | D-Galactarate -> 5-Dehydro-4-deoxy-D-glucarate + H2O | cytosol | 4.2.1.42 | HMPREF0358_RS06375 or (WP_000699384.1 or HMPREF0358_RS00470 or HMPREF0358_RS05455 or WP_001226625.1) | -
GLCRAL: 5-dehydro-4-deoxyglucarate aldolase | 5-Dehydro-4-deoxy-D-glucarate -> 2-Hydroxy-3-oxopropanoate + Pyruvate | cytosol | 4.1.2.20 | HMPREF0358_RS06385 | -
2DH3DGLCA: 2-dehydro-3-deoxyglucarate aldolase (EC 4.1.2.20) | 2-Hydroxy-3-oxopropanoate + Pyruvate <-> 2-Dehydro-3-deoxy-D-glucarate | cytosol | 4.1.2.20 | HMPREF0358_RS06385 | -
GLCRD: glucarate dehydratase | D-glucarate(2-) -> 5-Dehydro-4-deoxy-D-glucarate + H2O | cytosol | 4.2.1.40 | WP_000211810.1 or WP_000098258.1 or HMPREF0358_RS02230 | -
GLCRHL: D-glucarate hydro-lyase | D-glucarate(2-) -> 2-Dehydro-3-deoxy-D-glucarate + H2O | cytosol | 4.2.1.40 | HMPREF0358_RS02230 or WP_000098258.1 or WP_000211810.1 | -
LGCN14LACH: L-Gulono-1,4-lactone lactonohydrolase | L-gulono-1,4-lactone + H2O <-> L-gulonate + H+ | cytosol | - | WP_000635528.1 | -

Genes: WP_000048197.1, HMPREF0358_RS05395, HMPREF0358_RS06385, HMPREF0358_RS15665, HMPREF0358_RS06375, WP_000699384.1, HMPREF0358_RS00470, HMPREF0358_RS05455, WP_001226625.1, WP_000211810.1, WP_000098258.1, HMPREF0358_RS02230, WP_000635528.1